EMBL GEMs Bacillus pseudomycoides DSM 12442: Citric Acid Cycle
Organism: Bacillus pseudomycoides DSM 12442
10 reactions and 16 genes.
The model file names no subsystems; reactions are grouped by the subsystem or pathway that their identifiers have in BiGG, VMH, KEGG or MetaCyc, so a group may be only a fragment of its pathway.

1. Fumarase, EC 4.2.1.2
   Fumarate + H2O ⇌ L-Malate  (cytosol)
   Genes: fumC [WP_006094398_1]

2. Malate dehydrogenase, EC 1.1.1.37
   L-Malate + NAD+ ⇌ H+ + NADH + Oxaloacetate  (cytosol)
   Genes: mdh [WP_006096176_1] or BPMYX0001_RS25210 [WP_033799355_1]

3. Citrate synthase, EC 2.3.3.3
   Acetyl-CoA + H2O + Oxaloacetate → Citrate + CoA + H+  (cytosol)
   Genes: WP_033671550.1

4. Aconitase, EC 4.2.1.3
   Citrate ⇌ Isocitrate  (cytosol)
   Genes: acnA [WP_006095644_1]

5. Isocitrate dehydrogenase (NADP), EC 1.1.1.42
   Isocitrate + NADP+ ⇌ 2-Oxoglutarate + CO2 + NADPH  (cytosol)
   Genes: WP_003200972.1

6. 2-Oxogluterate dehydrogenase, EC 2.3.1.61
   2-Oxoglutarate + CoA + NAD+ → CO2 + NADH + Succinyl-CoA  (cytosol)
   Genes: odhB [WP_006094002_1] and BPMYX0001_RS05640 [WP_006094003_1] and lpdA [WP_006095814_1]

7. Succinyl-CoA synthetase (ADP-forming), EC 6.2.1.5
   ATP + CoA + Succinate ⇌ ADP + Phosphate + Succinyl-CoA  (cytosol)
   Genes: sucC [WP_003199470_1] and sucD [WP_003199472_1]

8. 2 oxoglutarate decarboxylase, EC 4.1.1.71
   2-Oxoglutarate + H+ → CO2 + Succinic semialdehyde  (cytosol)
   Genes: menD [WP_018782034_1]

9. Malate dehydrogenase (ubiquinone 8 as acceptor)
   L-Malate + Ubiquinone-8 → Oxaloacetate + Ubiquinol-8  (cytosol)
   Genes: BPMYX0001_RS13025 [WP_003198678_1]

10. Succinate dehydrogenase, EC 1.3.5.1
   FADH2 + Fumarate → FAD + Succinate  (cytosol)
   Genes: BPMYX0001_RS20190 [WP_003200710_1] and sdhA [WP_003200712_1] and sdhB [WP_016116528_1]

Genes: acnA, odhB, BPMYX0001_RS05640, lpdA, WP_033671550.1, fumC, WP_003200972.1, mdh, BPMYX0001_RS25210, BPMYX0001_RS13025, menD, BPMYX0001_RS20190, sdhA, sdhB, sucC, sucD